E. coli iJR904 (bioasp/meneco-pp): Transport, Outer Membrane
Organism: an organism or community that the file does not name
33 reactions.
The model file names no subsystems; reactions are grouped by the subsystem or pathway that their identifiers have in BiGG, VMH, KEGG or MetaCyc, so a group may be only a fragment of its pathway.

reaction | equation | compartment | EC | gene rule | PMID
ACNAMtex: N-acetylneuraminate transport via diffusion (extracellular to periplasm) | N-Acetylneuraminate [extraorganism] <=> N-Acetylneuraminate [periplasm] | several | - | - | -
ADNtex: Adenosine transport via diffusion (extracellular to periplasm) | Adenosine [extraorganism] <=> Adenosine [periplasm] | several | - | - | -
ADOCBLtonex: Adenosylcobalimin transport via ton system (extermal) | Adenosylcobalamin [extraorganism] + H+ [periplasm] => H+ [cytosol] + Adenosylcobalamin [periplasm] | several | - | - | -
ARBTNtex: Aerobactin secretion (to extracellular) | Aerobactin minus Fe3 [periplasm] + H+ [periplasm] => H+ [cytosol] + Aerobactin minus Fe3 [extraorganism] | several | - | - | -
ARBTNtonex: Aerobactin transport via ton system (extracellular) | arbtn-fe3 [extraorganism] + H+ [periplasm] => H+ [cytosol] + arbtn-fe3 [periplasm] | several | - | - | -
CBItonex: Cobinamide transport via ton system (extermal) | Cobinamide [extraorganism] + H+ [periplasm] => H+ [cytosol] + Cobinamide [periplasm] | several | - | - | -
CBL1tonex: Cob(1)alamin transport via ton system (extermal) | Cob(I)alamin [extraorganism] + H+ [periplasm] => Cob(I)alamin [periplasm] + H+ [cytosol] | several | - | - | -
CPGNtonex: Coprogen transport via ton system (extracellular) | Coprogen [extraorganism] + H+ [periplasm] => H+ [cytosol] + Coprogen [periplasm] | several | - | - | -
CUt3: Copper transport out via proton antiport | Cu+ [cytosol] + H+ [extraorganism] => H+ [cytosol] + Cu+ [extraorganism] | several | - | - | -
DADNtex: Deoxyadenosine transport via diffusion (extracellular to periplasm) | dad-2 [extraorganism] <=> dad-2 [periplasm] | several | - | - | -
DDCAtexi: Fatty acid (dodecanoate) transport via facilitated irreversible diffusion (extracellular to periplasm) | Dodecanoate (n-C12:0) [extraorganism] => Dodecanoate (n-C12:0) [periplasm] | several | - | - | -
DURItex: Deoxyuridine transport via diffusion (extracellular to periplasm) | Deoxyuridine [extraorganism] <=> Deoxyuridine [periplasm] | several | - | - | -
FE3DCITtonex: Ferric-dicitrate transport via ton system (extracellular) | Fe(III)dicitrate [extraorganism] + H+ [periplasm] => Fe(III)dicitrate [periplasm] + H+ [cytosol] | several | - | - | -
FE3DHBZStonex: Ferric 2,3-dihydroxybenzoylserine transport via ton system (extracellular) | Ferric 2,3-dihydroxybenzoylserine [extraorganism] + H+ [periplasm] => H+ [cytosol] + Ferric 2,3-dihydroxybenzoylserine [periplasm] | several | - | - | -
FE3HOXtonex: Fe(III)hydroxamine transport via ton system (extracellular) | Fe(III)hydroxamate [extraorganism] + H+ [periplasm] => H+ [cytosol] + Fe(III)hydroxamate [periplasm] | several | - | - | -
FECRMtonex: Ferrichrome transport via ton system (extracellular) | Ferrichrome [extraorganism] + H+ [periplasm] => H+ [cytosol] + Ferrichrome [periplasm] | several | - | - | -
FEENTERtonex: Fe-enterobactin transport via ton system (extracellular) | Fe-enterobactin [extraorganism] + H+ [periplasm] => H+ [cytosol] + Fe-enterobactin [periplasm] | several | - | - | -
FEOXAMtonex: Ferroxamine transport via ton system (extracellular) | Generic ferrioxamine-Fe-III [extraorganism] + H+ [periplasm] => H+ [cytosol] + Generic ferrioxamine-Fe-III [periplasm] | several | - | - | -
GUAtex: Guanine transport via diffusion (extracellular to periplasm) | Guanine [extraorganism] <=> Guanine [periplasm] | several | - | - | -
HDCAtexi: Hexadecanoate transport via facilitated irreversible diffusion (extracellular to periplasm) | Hexadecanoate (n-C16:0) [extraorganism] => Hexadecanoate (n-C16:0) [periplasm] | several | - | - | -
INStex: Inosine transport via diffusion (extracellular to periplasm) | Inosine [extraorganism] <=> Inosine [periplasm] | several | - | - | -
K2L4Atex: KDO(2)-lipid IV A transport via vector (periplasm to extracellular) | KDO(2)-lipid IV(A) [periplasm] => KDO(2)-lipid IV(A) [extraorganism] | several | - | - | -
MALTHXtexi: Maltohexaose transport via diffusion (extracellular to periplasm) irreversible | Maltohexaose [extraorganism] => Maltohexaose [periplasm] | several | - | - | -
MALTPTtexi: MaltopentaoseMaltotriose transport via diffusion (extracellular to periplasm) irreversible | Maltopentaose [extraorganism] => Maltopentaose [periplasm] | several | - | - | -
MALTTRtexi: Maltotriose transport via diffusion (extracellular to periplasm) irreversible | Maltotriose C18H32O16 [extraorganism] => Maltotriose C18H32O16 [periplasm] | several | - | - | -
MALTTTRtexi: MaltotetraoseMaltotriose transport via diffusion (extracellular to periplasm) irreversible | Maltotetraose [extraorganism] => Maltotetraose [periplasm] | several | - | - | -
MALTtexi: MaltoseMaltotriose transport via diffusion (extracellular to periplasm) irreversible | Maltose C12H22O11 [extraorganism] => Maltose C12H22O11 [periplasm] | several | - | - | -
MINOHPtexi: Myo-inositol phosphate transport via diffusion (extracellular to periplasm) | Myo-Inositol hexakisphosphate [extraorganism] => Myo-Inositol hexakisphosphate [periplasm] | several | - | - | -
OCDCAtexi: Octadecanoate transport via facilitated irreversible diffusion (extracellular to periplasm) | Octadecanoate (n-C18:0) [extraorganism] => Octadecanoate (n-C18:0) [periplasm] | several | - | - | -
OCDCEAtexi: Octadecenoate (n-C18:1) transport via facilitated irreversible diffusion (extracellular to periplasm) | Octadecenoate (n-C18:1) [extraorganism] => Octadecenoate (n-C18:1) [periplasm] | several | - | - | -
TTDCAtexi: Tetradecanoate transport via facilitated irreversible diffusion (extracellular to periplasm) | Tetradecanoate (n-C14:0) [extraorganism] => Tetradecanoate (n-C14:0) [periplasm] | several | - | - | -
TTDCEAtexi: Tetradecenoate transport via facilitated irreversible diffusion (extracellular to periplasm) | Tetradecenoate (n-C14:1) [extraorganism] => Tetradecenoate (n-C14:1) [periplasm] | several | - | - | -
URItex: Uridine transport via diffusion (extracellular to periplasm) | Uridine [extraorganism] <=> Uridine [periplasm] | several | - | - | -